# Cardiolipin Biosynthesis CL(16:0/18:1(9Z)/20:5(5Z,8Z,11Z,14Z,17Z)/20:2(11Z,14Z)) (SMP0637174)

Organism: Rattus norvegicus
Category: Metabolite Pathway / Metabolic
Propagated by homology from SMP0206300

## Summary
Cardiolipin (CL) is an important component of the inner mitochondrial membrane where it constitutes about 20% of the total lipid composition. It is essential for the optimal function of numerous enzymes that are involved in mitochondrial energy metabolism (Wikipedia). Cardiolipin biosynthesis occurs mainly in the mitochondria, but there also exists an alternative synthesis route for CDP-diacylglycerol that takes place in the endoplasmic reticulum. This second route may supplement this pathway. All membrane-localized enzymes are coloured dark green in the image. First, dihydroxyacetone phosphate (or glycerone phosphate) from glycolysis is used by the cytosolic enzyme glycerol-3-phosphate dehydrogenase [NAD(+)] to synthesize sn-glycerol 3-phosphate. Second, the mitochondrial outer membrane enzyme glycerol-3-phosphate acyltransferase esterifies an acyl-group to the sn-1 position of sn-glycerol 3-phosphate to form 1-acyl-sn-glycerol 3-phosphate (lysophosphatidic acid or LPA). Third, the enzyme 1-acyl-sn-glycerol-3-phosphate acyltransferase converts LPA into phosphatidic acid (PA or 1,2-diacyl-sn-glycerol 3-phosphate) by esterifying an acyl-group to the sn-2 position of the glycerol backbone. PA is then transferred to the inner mitochondrial membrane to continue cardiolipin synthesis. Fourth, magnesium-dependent phosphatidate cytidylyltransferase catalyzes the conversion of PA into CDP-diacylglycerol. Fifth, CDP-diacylglycerol--glycerol-3-phosphate 3-phosphatidyltransferase synthesizes phosphatidylglycerophosphate (PGP). Sixth, phosphatidylglycerophosphatase and protein-tyrosine phosphatase dephosphorylates PGP to form phosphatidylglycerol (PG). Last, cardiolipin synthase catalyzes the synthesis of cardiolipin by transferring a phosphatidyl group from a second CDP-diacylglycerol to PG. It requires a divalent metal cation cofactor.

## References
PMID 15057822, PMID 22673903, PMID 15489334, PMID 15632090